# C5-Branched dibasic acid metabolism - Psychrobacillus sp. INOP01
KEGG pathway psyb00660
Organism: Psychrobacillus sp. INOP01 (Prokaryotes > Bacteria > Bacilli > Psychrobacillus)
Genes are placed on KEGG's reference pathway by orthology. The organism may not use every step.
Class: Metabolism > Carbohydrate metabolism

## Isoleucine biosynthesis, pyruvate => 2-oxobutanoate (module M00535, partly present)
1) Pyruvate => (R)-2-Methylmalate. Reaction R07399. No gene is listed for this step.
2) (R)-2-Methylmalate <=> 2-Methylmaleate. (R)-2-Methylmalate <=> 2-Methylmaleate + H2O (R03896, EC 4.2.1.35). Catalysed by 3-isopropylmalate/(R)-2-methylmalate dehydratase large subunit: leuC (KD050_16150); 3-isopropylmalate/(R)-2-methylmalate dehydratase small subunit: leuD (KD050_16155).
3) 2-Methylmaleate <=> D-erythro-3-Methylmalate. 2-Methylmaleate + H2O <=> D-erythro-3-Methylmalate (R03898, EC 4.2.1.35). Catalysed by 3-isopropylmalate/(R)-2-methylmalate dehydratase large subunit: leuC; 3-isopropylmalate/(R)-2-methylmalate dehydratase small subunit: leuD.
4) D-erythro-3-Methylmalate <=> 2-Oxobutanoate. 2-Oxobutanoate + CO2 + NADH + H+ <=> D-erythro-3-Methylmalate + NAD+ (R00994, EC 1.1.1.85). Catalysed by 3-isopropylmalate dehydrogenase: leuB (KD050_16145).

## Further reactions
  Pyruvate => (S)-2-Acetolactate. (S)-2-Acetolactate + CO2 <=> 2 Pyruvate (R00226, EC 2.2.1.6). Catalysed by acetolactate synthase I/II/III large subunit: ilvB (KD050_16125); acetolactate synthase I/III small subunit: ilvN (KD050_16130).
  Itaconate <=> Itaconyl-CoA. ATP + Itaconate + CoA <=> ADP + Orthophosphate + Itaconyl-CoA (R02404, EC 6.2.1.5). Catalysed by succinyl-CoA synthetase alpha subunit: sucD (KD050_17555); succinyl-CoA synthetase beta subunit: sucC (KD050_17550).
